# Cyanoamino acid metabolism - Acinetobacter baumannii AbH12O-A2
KEGG pathway abk00460
Organism: Acinetobacter baumannii AbH12O-A2 (Prokaryotes > Bacteria > other Gammaproteobacteria > Acinetobacter)
Projected from a reference pathway through KEGG orthologs, so not all of it need apply to this organism.
Class: Metabolism > Metabolism of other amino acids

[Reactions]
  L-Asparagine => L-Aspartate. L-Asparagine + H2O <=> L-Aspartate + Ammonia (R00485, EC 3.5.1.1). Catalysed by L-asparaginase: LX00_02210.
  3-Cyano-L-alanine => gamma-Glutamyl-beta-cyanoalanine. 3-Cyano-L-alanine + L-Glutamate <=> gamma-Glutamyl-beta-cyanoalanine + H2O (R03970, EC 2.3.2.2). Catalysed by gamma-glutamyltranspeptidase / glutathione hydrolase: LX00_04545.
  3-Aminopropiononitrile => gamma-Glutamyl-beta-aminopropiononitrile. 3-Aminopropiononitrile + L-Glutamate <=> gamma-Glutamyl-beta-aminopropiononitrile + H2O (R03971, EC 2.3.2.2). Catalysed by gamma-glutamyltranspeptidase / glutathione hydrolase: LX00_04545.
  Glycine <=> L-Serine. 5,10-Methylenetetrahydrofolate + Glycine + H2O <=> Tetrahydrofolate + L-Serine (R00945, EC 2.1.2.1). Catalysed by glycine hydroxymethyltransferase: glyA (LX00_12470).
